One subsystem of ModelinRefCondition_pqh2 (SystemsBioinformatics/cbmpy), a genome-scale metabolic model of an organism or community that the file does not name: 40 reactions.
The model file names no subsystems; reactions are grouped by the subsystem or pathway that their identifiers have in BiGG, VMH, KEGG or MetaCyc, so a group may be only a fragment of its pathway.

reaction | equation | compartment | EC | gene rule | PMID
nicotinate-nucleotide adenylyltransferase reversible | ATP + H+ + Nicotinate D-ribonucleotide <-> Diphosphate + Deamino-NAD+ | cytosol | 2.7.7.1, 2.7.7.18 | - | -
5'-nucleotidase (AMP) | H2O + AMP -> Phosphate + Adenosine | cytosol | 3.1.3.5 | - | -
purine-nucleoside phosphorylase (Adenosine) | Phosphate + Adenosine <-> Adenine + alpha-D-Ribose 1-phosphate | cytosol | 2.4.2.1 | - | -
adenine phosphoribosyltransferase | Adenine + 5-Phospho-alpha-D-ribose 1-diphosphate -> Diphosphate + AMP | cytosol | 2.4.2.7, 2.4.2.8 | - | -
ribonucleoside-diphosphate reductase (UDP) | UDP + Reduced thioredoxin -> H2O + dUDP + Oxidized thioredoxin | cytosol | 1.17.4.1 | - | -
nucleoside-diphosphate kinase (ATP_dUDP) | ATP + dUDP <-> ADP + dUTP | cytosol | 2.7.4.6 | - | -
uridylate kinase (dUMP) | ATP + dUMP <-> ADP + dUDP | cytosol | 2.7.4.13, 2.7.4.4, 2.7.4.9 | - | -
thymidylate synthase | 5,10-Methylenetetrahydrofolate + dUMP -> 7,8-Dihydrofolate + dTMP | cytosol | 2.1.1.45 | - | -
dTMP kinase | ATP + dTMP <-> ADP + dTDP | cytosol | 2.7.4.12, 2.7.4.13, 2.7.4.9 | - | -
nucleoside-diphosphate kinase (ATP_dTDP) | ATP + dTDP <-> ADP + dTTP | cytosol | 2.7.4.6 | - | -
nucleoside-diphosphate kinase (ATP_UDP) | ATP + UDP <-> ADP + UTP | cytosol | 2.7.4.6 | - | -
Nucleoside triphosphate pyrophosphorylase (utp) | H2O + UTP -> H+ + Diphosphate + UMP | cytosol | 3.6.1.8, 3.6.1.9 | - | -
UMP kinase | ATP + UMP <-> ADP + UDP | cytosol | 2.7.4.14, 2.7.4.22, 2.7.4.4 | - | -
nucleoside-diphosphate kinase (ATP_GDP) | ATP + GDP <-> ADP + GTP | cytosol | 2.7.4.6 | - | -
pyruvate kinase(3) | H+ + GDP + Phosphoenolpyruvate -> GTP + Pyruvate | cytosol | 2.7.1.40 | - | -
pyruvate kinase(2) | H+ + Phosphoenolpyruvate + UDP -> Pyruvate + UTP | cytosol | 2.7.1.40 | - | -
guanylate cyclase | GTP -> Diphosphate + 3',5'-Cyclic GMP | cytosol | 4.6.1.1, 4.6.1.2 | - | -
ADPribose diphosphatase | H2O + ADPribose -> 2 H+ + AMP + alpha-D-Ribose 5-phosphate | cytosol | 3.6.1.13 | - | -
thymidine kinase (ATP_thymidine) | ATP + Thymidine -> ADP + H+ + dTMP | cytosol | 2.7.1.145, 2.7.1.21 | - | -
Nucleoside triphosphate pyrophosphorylase (itp) | ITP + H2O -> IMP + Diphosphate + H+ | cytosol | 3.6.1.-, 3.6.1.8, 3.6.1.9 | - | -
ribonucleoside-diphosphate reductase (GDP) | GDP + Reduced thioredoxin -> H2O + dGDP + Oxidized thioredoxin | cytosol | 1.17.4.1 | - | -
nucleoside-diphosphate kinase (ATP_dGDP) | ATP + dGDP <-> ADP + dGTP | cytosol | 2.7.4.6 | - | -
Nucleoside triphosphate tripolyhydrolase | H2O + dGTP -> Inorganic triphosphate + Deoxyguanosine | cytosol | 3.1.5.1 | - | -
ribonucleoside-diphosphate reductase (ADP) | ADP + Reduced thioredoxin -> H2O + dADP + Oxidized thioredoxin | cytosol | 1.17.4.1 | - | -
nucleoside-diphosphate kinase (ATP_dADP) | ATP + dADP <-> ADP + dATP | cytosol | 2.7.4.6 | - | -
cytidylate kinase (CMP) | ATP + CMP <-> ADP + CDP | cytosol | 2.7.4.14, 2.7.4.25 | - | -
nucleoside-diphosphate kinase (ATP_CDP) | ATP + CDP <-> ADP + CTP | cytosol | 2.7.4.6 | - | -
Nucleoside triphosphate pyrophosphorylase (ctp) | H2O + CTP -> H+ + Diphosphate + CMP | cytosol | 3.6.1.65, 3.6.1.8, 3.6.1.9 | - | -
pyruvate kinase(4) | H+ + CDP + Phosphoenolpyruvate -> Pyruvate + CTP | cytosol | 2.7.1.40 | - | -
ribonucleoside-diphosphate reductase (CDP) | CDP + Reduced thioredoxin -> H2O + dCDP + Oxidized thioredoxin | cytosol | 1.17.4.1 | - | -
nucleoside-diphosphate kinase (ATP_dCDP) | ATP + dCDP <-> ADP + dCTP | cytosol | 2.7.4.6 | - | -
dCTP deaminase | H+ + H2O + dCTP -> Ammonium + dUTP | cytosol | 3.5.4.13 | - | -
5'-nucleotidase (CMP) | H2O + CMP -> Phosphate + Cytidine | cytosol | 3.1.3.5, 3.1.3.91 | - | -
adenylate kinase | ATP + AMP <-> 2 ADP | cytosol | 2.7.4.3 | - | -
Nucleoside triphosphate pyrophosphorylase (gtp) | H2O + GTP -> H+ + Diphosphate + GMP | cytosol | 3.6.1.-, 3.6.1.8, 3.6.1.9 | - | -
guanylate kinase (GMP_ATP) | ATP + GMP <-> ADP + GDP | cytosol | 2.7.4.8 | - | -
adenylate cyclase | ATP -> Diphosphate + 3',5'-Cyclic AMP, Adenosine 3[-,5[-cyclic monophosphate, Cyclic adenylic acid | cytosol | 4.6.1.1 | - | -
AMP nucleosidase | H2O + AMP -> alpha-D-Ribose 5-phosphate + Adenine | cytosol | 3.2.2.4 | - | -
Cytosine deaminase | H+ + H2O + Cytosine -> Ammonium + Uracil | cytosol | 3.5.4.1 | - | -
uracil phosphoribosyltransferase | 5-Phospho-alpha-D-ribose 1-diphosphate + Uracil -> Diphosphate + UMP | cytosol | 2.4.2.9 | - | -

Subsystem: Nucleotide Salvage Pathway